A KEGG organism pathway
Organism: Dehalococcoides mccartyi DCMB5 (Prokaryotes > Bacteria > Chloroflexota > Dehalococcoides)
The steps and any description are KEGG's general ones. This genome's genes are matched to them by orthology.

[Reaction sequence 1 (genes listed for only part of it)]
(1) alpha-D-Glucose => alpha-D-Glucose 6-phosphate. ATP + alpha-D-Glucose <=> ADP + alpha-D-Glucose 6-phosphate (R01786, EC 2.7.1.2). Catalysed by glucokinase: dcmb_48.
(2) alpha-D-Glucose 6-phosphate <=> D-Fructose 6-phosphate (R13199, EC 5.3.1.9). Catalysed by glucose/mannose-6-phosphate isomerase: dcmb_518.
(3) D-Fructose 6-phosphate => D-Fructose 1,6-bisphosphate. ATP + D-Fructose 6-phosphate <=> ADP + D-Fructose 1,6-bisphosphate (R00756, EC 2.7.1.11). Catalysed by 6-phosphofructokinase 2: dcmb_1205.
(4) D-Fructose 1,6-bisphosphate <=> Glycerone phosphate + D-Glyceraldehyde 3-phosphate (R01068, EC 4.1.2.13). Catalysed by fructose 1,6-bisphosphate aldolase/phosphatase: fbp (dcmb_1087).
(5) Glycerone phosphate <=> D-Glyceraldehyde 3-phosphate. D-Glyceraldehyde 3-phosphate <=> Glycerone phosphate (R01015, EC 5.3.1.1). Catalysed by triosephosphate isomerase (TIM): tpiA (dcmb_710).
(6) D-Glyceraldehyde 3-phosphate <=> 3-Phospho-D-glyceroyl phosphate. D-Glyceraldehyde 3-phosphate + Orthophosphate + NAD+ <=> 3-Phospho-D-glyceroyl phosphate + NADH + H+ (R01061, EC 1.2.1.12). Catalysed by glyceraldehyde 3-phosphate dehydrogenase (phosphorylating): gap (dcmb_598).
(7) 3-Phospho-D-glyceroyl phosphate <=> 3-Phospho-D-glycerate. ATP + 3-Phospho-D-glycerate <=> ADP + 3-Phospho-D-glyceroyl phosphate (R01512, EC 2.7.2.3). Catalysed by phosphoglycerate kinase: pgk (dcmb_712).
(8) 3-Phospho-D-glycerate <=> 2-Phospho-D-glycerate. 2-Phospho-D-glycerate <=> 3-Phospho-D-glycerate (R01518, EC 5.4.2.12). Catalysed by 2,3-bisphosphoglycerate-independent phosphoglycerate mutase: dcmb_1521, apgM (dcmb_711).
(9) 2-Phospho-D-glycerate <=> Phosphoenolpyruvate. 2-Phospho-D-glycerate <=> Phosphoenolpyruvate + H2O (R00658, EC 4.2.1.11). Catalysed by enolase 1/2/3: eno (dcmb_601).
(10) Phosphoenolpyruvate => Pyruvate. Reaction R00200. No gene is listed for this step.

[Further reactions]
D-Fructose 1,6-bisphosphate => D-Fructose 6-phosphate. D-Fructose 1,6-bisphosphate + H2O <=> D-Fructose 6-phosphate + Orthophosphate (R00762, EC 3.1.3.11). Catalysed by fructose 1,6-bisphosphate aldolase/phosphatase: fbp.
Pyruvate <=> Acetyl-CoA. 2 Reduced ferredoxin + Acetyl-CoA + CO2 + 2 H+ <=> 2 Oxidized ferredoxin + Pyruvate + CoA (R01196, EC 1.2.7.1). Catalysed by pyruvate ferredoxin oxidoreductase alpha subunit: porA (dcmb_693); pyruvate ferredoxin oxidoreductase beta subunit: porB (dcmb_694); pyruvate ferredoxin oxidoreductase delta subunit: porD (dcmb_692); pyruvate ferredoxin oxidoreductase gamma subunit: porC (dcmb_691).
beta-D-Glucose => beta-D-Glucose 6-phosphate. ATP + beta-D-Glucose <=> ADP + beta-D-Glucose 6-phosphate (R01600, EC 2.7.1.2). Catalysed by glucokinase: dcmb_48.
alpha-D-Glucose 6-phosphate <=> beta-D-Glucose 6-phosphate (R02739, EC 5.3.1.9). Catalysed by glucose/mannose-6-phosphate isomerase: dcmb_518.
alpha-D-Glucose 6-phosphate <=> beta-D-Fructose 6-phosphate (R02740, EC 5.3.1.9). Catalysed by glucose/mannose-6-phosphate isomerase: dcmb_518.
Pyruvate <=> Phosphoenolpyruvate. ATP + Pyruvate + H2O <=> AMP + Phosphoenolpyruvate + Orthophosphate (R00199, EC 2.7.9.2). Catalysed by pyruvate, water dikinase: ppsA (dcmb_562).
Acetate => Acetyl-CoA. ATP + Acetate + CoA <=> AMP + Diphosphate + Acetyl-CoA (R00235, EC 6.2.1.1). Catalysed by acetyl-CoA synthetase: acs (dcmb_1072).

The pathway described above: Glycolysis / Gluconeogenesis - Dehalococcoides mccartyi DCMB5
KEGG pathway dmd00010
Class: Metabolism > Carbohydrate metabolism

[Modules complete in this genome]
Pyruvate oxidation, pyruvate => acetyl-CoA (M00307)
